One subsystem of MAGs_co_7478 (ParkinsonLab/ChickenGIT_modeling), a genome-scale metabolic model of an organism or community that the file does not name: 4 reactions and 3 genes.

- H2O + N-Acetyl-D-glucosamine 6-phosphate → Acetate + D-Glucosamine phosphate in the cytosol. N-Acetyl-D-glucosamine-6-phosphate amidohydrolase (EC 3.5.1.25, 3.5.1.80), encoded by MAGs_co_7478_fna6_348_1316.
- H2O + N-Acetyl-D-galactosamine 6-phosphate ⇌ Acetate + D-Galactosamine 6-phosphate in the cytosol. N-Acetyl-D-galactosamine 6-phosphate amidohydrolase (EC 3.5.1.25, 3.5.1.80), encoded by MAGs_co_7478_fna6_348_1316.
- ATP + D-Tagatose 6-phosphate → ADP + H+ + D-Tagatose 1,6-biphosphate in the cytosol. ATP:D-tagatose-6-phosphate 1-phosphotransferase (EC 2.7.1.11), encoded by MAGs_co_7478_fna154_2179_3126.
- D-Tagatose 1,6-biphosphate ⇌ Glycerone-phosphate + Glyceraldehyde3-phosphate in the cytosol. D-tagatose 1,6-bisphosphate D-glyceraldehyde-3-phosphate-lyase (glycerone-phosphate-forming) (EC 4.1.2.40), encoded by MAGs_co_7478_fna29_7826_6876.

Subsystem: N-acetyl-D-galactosamine degradation